One subsystem of KBase model GCF_001262035.1, a genome-scale metabolic model of Aggregatibacter aphrophilus: 17 reactions and 17 genes.
The model file names no subsystems; reactions are grouped by the subsystem or pathway that their identifiers have in BiGG, VMH, KEGG or MetaCyc, so a group may be only a fragment of its pathway.

- NAD + Dihydrolipolprotein <-> NADH + H+ + Lipoylprotein in the cytosol. dihydrolipoylprotein:NAD+ oxidoreductase (EC 1.8.1.4), encoded by ADJ80_RS07500.
- ATP + L-Aspartate <-> ADP + 4-Phospho-L-aspartate in the cytosol. ATP:L-aspartate 4-phosphotransferase (EC 2.7.2.4), encoded by ADJ80_RS10860 and ADJ80_RS05215.
- NADPH + H+ + 4-Phospho-L-aspartate -> NADP + Phosphate + L-Aspartate4-semialdehyde in the cytosol. L-Aspartate-4-semialdehyde:NADP+ oxidoreductase (phosphorylating) (EC 1.2.1.11), encoded by ADJ80_RS01210 and ADJ80_RS07705.
- NAD + L-Homoserine <-> NADH + H+ + L-Aspartate4-semialdehyde in the cytosol. L-Homoserine:NAD+ oxidoreductase (EC 1.1.1.3), encoded by ADJ80_RS05215.
- NADP + L-Homoserine <-> NADPH + H+ + L-Aspartate4-semialdehyde in the cytosol. L-Homoserine:NADP+ oxidoreductase (EC 1.1.1.3), encoded by ADJ80_RS05215.
- ATP + Glycerate <-> ADP + H+ + 3-Phosphoglycerate in the cytosol. ATP:(R)-glycerate 3-phosphotransferase (EC 2.7.1.31), encoded by ADJ80_RS11080.
- NAD + 3-Phosphoglycerate <-> NADH + H+ + 3-Phosphonooxypyruvate in the cytosol. 3-Phospho-D-glycerate:NAD+ 2-oxidoreductase (EC 1.1.1.95), encoded by ADJ80_RS04420.
- 2-Oxoglutarate + phosphoserine <-> L-Glutamate + 3-Phosphonooxypyruvate in the cytosol. 3-Phosphoserine:2-oxoglutarate aminotransferase (EC 2.6.1.52), encoded by ADJ80_RS10195.
- H2O + Glycine + 5-10-Methylenetetrahydrofolate <-> L-Serine + Tetrahydrofolate in the cytosol. 5,10-Methylenetetrahydrofolate:glycine hydroxymethyltransferase (EC 2.1.2.1), encoded by ADJ80_RS10480.
- L-Serine -> NH3 + Pyruvate in the cytosol. L-serine ammonia-lyase (EC 4.2.1.13, 4.3.1.17, 4.3.1.19), encoded by ADJ80_RS04505.
- L-Serine + Indoleglycerol phosphate -> H2O + L-Tryptophan + Glyceraldehyde3-phosphate in the cytosol. L-serine hydro-lyase [adding 1-C-(indol-3-yl)glycerol 3-phosphate; L-tryptophan and glyceraldehyde-3-phosphate-forming] (EC 4.2.1.20), encoded by ADJ80_RS08265 and ADJ80_RS08260.
- NADP + Glycerate <-> NADPH + H+ + Hydroxypyruvate in the cytosol. D-Glycerate:NADP+ 2-oxidoreductase (EC 1.1.1.79, 1.1.1.81), encoded by ADJ80_RS07525.
- NAD + Glycerate <-> NADH + H+ + Hydroxypyruvate in the cytosol. D-Glycerate:NAD+ 2-oxidoreductase (EC 1.1.1.26, 1.1.1.29, 1.1.1.81), encoded by ADJ80_RS07525.
- ATP + L-Homoserine <-> ADP + H+ + O-Phospho-L-homoserine in the cytosol. ATP:L-homoserine O-phosphotransferase (EC 2.7.1.39), encoded by ADJ80_RS05210.
- H2O + O-Phospho-L-homoserine -> Phosphate + L-Threonine in the cytosol. O-phospho-L-homoserine phosphate-lyase (adding water;L-threonine-forming) (EC 4.2.3.1, 4.2.99.2), encoded by ADJ80_RS05200.
- L-Threonine -> NH3 + 2-Oxobutyrate in the cytosol. L-threonine ammonia-lyase (2-oxobutanoate-forming) (EC 4.3.1.19), encoded by ADJ80_RS01405.
- H2O + phosphoserine -> Phosphate + L-Serine in the cytosol. O-phospho-L-serine phosphohydrolase (EC 3.1.3.3), encoded by ADJ80_RS04350.

Subsystem: Glycine, serine and threonine metabolism